docosahexaenoate biosynthesis III (6-desaturase, mammals) in an organism or community that the file does not name
Subsystem of Generated from BioCyc Pathway/Genome Database (SystemsBioinformatics/pub-data), a genome-scale metabolic model of an organism or community that the file does not name. It holds 4 reactions and 18 genes.
The model file names no subsystems; reactions are grouped by the subsystem or pathway that their identifiers have in BiGG, VMH, KEGG or MetaCyc, so a group may be only a fragment of its pathway.

1. RXN-16129, EC 1.1.1.330
   (9Z,12Z,15Z,18Z,21Z)-3-oxotetracosapentaenoyl-CoA + NADPH + H+ -> (3R,9Z,12Z,15Z,18Z,21Z)-3-hydroxytetracosapentaenoyl-CoA + NADP+  (CCO-CYTOSOL)
   Genes: (BP0772) or (BP1150)

2. RXN-16135, EC 4.2.1.17
   (2E,6Z,9Z,12Z,15Z,18Z,21Z)-tetracosaheptaenoyl-CoA + H2O -> (3S,6Z,9Z,12Z,15Z,18Z,21Z)-3-hydroxytetracosahexaenoyl-CoA  (CCO-CYTOSOL)
   Genes: (BP3304) or (BP3277) or (BP3198) or (BP2677) or (BP2550) or (BP1808) or (BP1782) or (BP1702) or (BP0669) or (BP0635) or (BP0417) or (BP0309) or (BP0145) or (BP0029)

3. RXN-16136, EC 1.1.1.-
   (3S,6Z,9Z,12Z,15Z,18Z,21Z)-3-hydroxytetracosahexaenoyl-CoA + NAD+ -> (6Z,9Z,12Z,15Z,18Z,21Z)-3-oxotetracosahexaenoyl-CoA + NADH + H+  (CCO-CYTOSOL)
   Genes: BP1917

4. rxn07727 (RXN-16137), EC 2.3.1.16
   (6Z,9Z,12Z,15Z,18Z,21Z)-3-oxotetracosahexaenoyl-CoA + coenzyme A -> (4Z,7Z,10Z,13Z,16Z,19Z)-docosahexaenoyl-CoA + acetyl-CoA  (CCO-CYTOSOL)
   Genes: BP2759